Glutathione metabolism in Aeromicrobium massiliense JC14
Subsystem of 1033730.6 (emmamglass/ProbioticsAndWomensHealth), a genome-scale metabolic model of Aeromicrobium massiliense JC14. It holds 10 reactions and 14 genes.
The model file names no subsystems; reactions are grouped by the subsystem or pathway that their identifiers have in BiGG, VMH, KEGG or MetaCyc, so a group may be only a fragment of its pathway.
The model names genes by KEGG entries, such as aef:GEV26_13210. These are probably homologs, not this organism's own genes.

1. (5-Glutamyl)-peptide:amino-acid 5-glutamyltransferase (rxn11997_c), EC 2.3.2.2
   R-S-Glutathione + H2O ⇌ R-S-Cysteinylglycine + L-Glutamate  (cytosol)
   Genes: aef:GEV26_13210 or aez:C3E78_14430 or bxe:Bxe_B1050

2. Gamma-Glutamylcysteine Synthetase (rxn27893_c), EC 6.3.2.2
   ATP + L-Glutamate + L-Cysteine → gamma-Glutamylcysteine + ADP + Phosphate + H+  (cytosol)
   Genes: req:REQ_04660 or aef:GEV26_02215 or ase:ACPL_3973 or aef:GEV26_05095

3. Glutathione Synthase (rxn27892_c), EC 6.3.2.3
   ATP + Glycine + gamma-Glutamylcysteine → ADP + Phosphate + GSH + H+  (cytosol)
   Genes: ppan:ESD82_02910

4. GLUTATHIONE PEROXIDASE 6 (rxn33349_c), EC 1.11.1.9
   H2O2 + 2 GSH → 2 H2O + Oxidized glutathione  (cytosol)
   Genes: aeb:C6I20_10490

5. Glutathione:L-Amino-Acid 5-Glutamyltransferase (rxn05952_c), EC 2.3.2.2
   L-Amino acid + GSH ⇌ (5-L-Glutamyl)-L-amino acid + Cys-Gly  (cytosol)
   Genes: aef:GEV26_13210 or aez:C3E78_14430 or bxe:Bxe_B1050

6. Glutathione Gamma-Glutamylaminopeptidase (rxn33431_c), EC 2.3.2.2, 3.4.19.13
   H2O + GSH ⇌ L-Glutamate + Cys-Gly  (cytosol)
   Genes: aef:GEV26_13210 or aez:C3E78_14430 or bxe:Bxe_B1050

7. L-cysteinylglycine dipeptidase (rxn32991_c), EC 3.4.11.1, 3.4.11.2, 3.4.11.23
   H2O + Cys-Gly ⇌ Glycine + L-Cysteine  (cytosol)
   Genes: aef:GEV26_05090 or aez:C3E78_06895

8. Cytosol Aminopeptidase (rxn31689_c), EC 3.4.11.1, 3.4.11.2, 3.4.11.23
   H2O + R-S-Cysteinylglycine ⇌ R-S-Alanine + Glycine  (cytosol)
   Genes: aef:GEV26_05090 or aez:C3E78_06895

9. S-adenosylmethioninamine:cadaverine 3-aminopropyltransferase (rxn12049_c), EC 2.5.1.16
   S-Adenosylmethioninamine + Cadaverine ⇌ Aminopropylcadaverine + H+ + 5-Methylthioadenosine  (cytosol)
   Genes: adk:Alide2_0816 or odi:ODI_R0484

10. Isocitrate Dehydrogenase (Nadp+) (rxn33806_c), EC 1.1.1.42
   NADP + Isocitrate → NADPH + CO2 + 2-Oxoglutarate  (cytosol)
   Genes: aez:C3E78_14280